Cell wall biosynthesis in Escherichia coli EC1865
Subsystem of AGORA2 Escherichia coli EC1865, a genome-scale metabolic model of Escherichia coli EC1865, version 2.01. It holds 39 reactions and 39 genes.

- CMP + 2 H+ + Plasmenylethanolamine <=> 1-Alkenyl-2-acylglycerol + CDP-ethanolamine(1-) in the cytosol. R07384, encoded by WP_000964126.1 or BD95_RS02345.
- Ethanolamine => Acetaldehyde + Ammonium in the cytosol. Ethanolamine ammonia-lyase (EC 4.3.1.7), encoded by (WP_000769961.1 or BD95_RS18750) or (BD95_RS18745 or WP_000372364.1) or (BD95_RS09810 or WP_000423729.1).
- Ethanolamine + phosphate => (2-Aminoethyl)phosphonate + Hydrogen peroxide in the cytosol. Ethanolamine phosphorylase (EC 4.99.1.-), encoded by BD95_RS24040.
- Acetyl-CoA + D-Glucosamine 1-phosphate => N-Acetyl-D-glucosamine 1-phosphate + CoA + H+ in the cytosol. glucosamine-1-phosphate N-acetyltransferase (EC 2.3.1.157), encoded by 1005550.3.4770_5_4.peg.
- ATP + Ammonium + Undecaprenyl-diphospho-N-acetylmuramoyl-(N-acetylglucosamine)-L-alanyl-D-glutamyl-L-lysyl-D-alanyl-D-alanine => ADP + H+ + phosphate + Undecaprenyl-diphospho-N-acetylmuramoyl-(N-acetylglucosamine)-L-alanyl-D-glutaminyl-L-lysyl-D-alanyl-D-alanine in the cytosol. glutamine synthetase (uaaAgld) (EC 6.3.1.2), encoded by BD95_RS26795.
- 3-hydroxyadipyl-CoA + NAD+ => 2 H+ + NADH + 3-Oxoadipyl-CoA in the cytosol. 3-hydroxybutyryl-CoA dehydrogenase (EC 1.1.1.157), no gene assigned.
- Glycerol 3-phosphate + fa6coa,Iso-C16:0 CoA Isohexadecanoyl-CoA <=> 1-hexadecanoyl-sn-glycerol 3-phosphate + CoA in the cytosol. Hexadecanoyl(palmitoyl)-glycerol-3-phosphate O-acyltransferase, encoded by (WP_001272796.1 or BD95_RS27915) or (BD95_RS22500 and BD95_RS09060).
- D-Glucosamine 1-phosphate <=> D-Glucosamine 6-phosphate in the cytosol. phosphoglucosamine mutase (EC 5.4.2.10), encoded by 1005550.3.4177_3.peg.
- Glycerol 3-phosphate + Stearoyl-CoA (n-C18:0CoA) => 1-octadecanoyl-sn-glycerol 3-phosphate + CoA in the cytosol. Stearoyl-glycerol-3-phosphate O-acyltransferase, encoded by (WP_001272796.1 or BD95_RS27915) or (BD95_RS09060 and BD95_RS22500).
- Glycerol 3-phosphate + Tetradecanoyl-CoA (n-C14:0CoA) <=> 1-tetradecanoyl-sn-glycerol 3-phosphate + CoA in the cytosol. Tetradecanoyl-CoA(myristoyl)-glycerol-3-phosphate O-acyltransferase, encoded by (WP_001272796.1 or BD95_RS27915) or (BD95_RS22500 and BD95_RS09060).
- dTDP-4-dehydro-6-deoxy-alpha-D-glucose(2-) + L-glutamate => 2-Oxoglutarate + dTDP-4-amino-4,6-dideoxy-D-galactose in the cytosol. dTDP-4-amino-4,6-dideoxy-D-glucose transaminase (EC 2.6.1.59), encoded by BD95_RS26390.
- Acetyl-CoA + dTDP-4-amino-4,6-dideoxy-D-galactose => CoA + dTDP-4-acetamido-4,6-dideoxy-D-galactose + H+ in the cytosol. dTDP-4-amino-4,6-dideoxy-D-glucose acetyltransferase (EC 2.3.1.210), encoded by BD95_RS26385.
- dTDP-4-dehydro-6-deoxy-alpha-D-glucose(2-) => dTDP-4-dehydro-6-deoxy-L-mannose(2-) in the cytosol. DTDP-4-Dehydrorhamnose 3, 5-Epimerase (EC 5.1.3.13), encoded by WP_001100797.1 or BD95_RS16125.
- Myristoyllipoteichoic acid (n=24), linked, unsubstituted + 24 UDP-N-acetyl-alpha-D-glucosamine(2-) <=> 24 H+ + Myristoyllipoteichoic acid (n=24), linked, N-acetyl-D-glucosamine + 24 UDP in the cytosol. myristoyl-lipoteichoic acid synthesis (n=24), linked, N-acetylglucosamine substituted (EC 2.7.8.-), encoded by BD95_RS26355.
- Palmitoyllipoteichoic acid (n=24), linked, unsubstituted + 24 UDP-N-acetyl-alpha-D-glucosamine(2-) <=> 24 H+ + Palmitoyllipoteichoic acid (n=24), linked, N-acetyl-D-glucosamine + 24 UDP in the cytosol. palmitoyl-lipoteichoic acid synthesis (n=24), linked, N-acetylglucosamine substituted (EC 2.7.8.-), encoded by BD95_RS26355.
- Stearoyllipoteichoic acid (n=24), linked, unsubstituted + 24 UDP-N-acetyl-alpha-D-glucosamine(2-) <=> 24 H+ + Stearoyllipoteichoic acid (n=24), linked, N-acetyl-D-glucosamine + 24 UDP in the cytosol. stearoyl-lipoteichoic acid synthesis (n=24), linked, N-acetylglucosamine substituted (EC 2.7.8.-), encoded by BD95_RS26355.
- Anteisopentadecanoyllipoteichoic acid (n=24), linked, unsubstituted + 24 UDP-N-acetyl-alpha-D-glucosamine(2-) <=> Anteisopentadecanoyllipoteichoic acid (n=24), linked, N-acetyl-D-glucosamine + 24 H+ + 24 UDP in the cytosol. anteisopentadecanoyl-lipoteichoic acid synthesis (n=24), linked, N-acetylglucosamine substituted (EC 2.7.8.-), encoded by BD95_RS26355.
- Anteisoheptadecanoyllipoteichoic acid (n=24), linked, unsubstituted + 24 UDP-N-acetyl-alpha-D-glucosamine(2-) <=> Anteisoheptadecanoyllipoteichoic acid (n=24), linked, N-acetyl-D-glucosamine + 24 H+ + 24 UDP in the cytosol. anteisoheptadecanoyl-lipoteichoic acid synthesis (n=24), linked, N-acetylglucosamine substituted (EC 2.7.8.-), encoded by BD95_RS26355.
- Isotetradecanoyllipoteichoic acid (n=24), linked, unsubstituted + 24 UDP-N-acetyl-alpha-D-glucosamine(2-) <=> 24 H+ + Isotetradecanoyllipoteichoic acid (n=24), linked, N-acetyl-D-glucosamine + 24 UDP in the cytosol. isotetradecanoyl-lipoteichoic acid synthesis (n=24), linked, N-acetylglucosamine substituted (EC 2.7.8.-), encoded by BD95_RS26355.
- Isopentadecanoyllipoteichoic acid (n=24), linked, unsubstituted + 24 UDP-N-acetyl-alpha-D-glucosamine(2-) <=> 24 H+ + Isopentadecanoyllipoteichoic acid (n=24), linked, N-acetyl-D-glucosamine + 24 UDP in the cytosol. isopentadecanoyl-lipoteichoic acid synthesis (n=24), linked, N-acetylglucosamine substituted (EC 2.7.8.-), encoded by BD95_RS26355.
- Isohexadecanoyllipoteichoic acid (n=24), linked, unsubstituted + 24 UDP-N-acetyl-alpha-D-glucosamine(2-) <=> 24 H+ + Isohexadecanoyllipoteichoic acid (n=24), linked, N-acetyl-D-glucosamine + 24 UDP in the cytosol. isohexadecanoyl-lipoteichoic acid synthesis (n=24), linked, N-acetylglucosamine substituted (EC 2.7.8.-), encoded by BD95_RS26355.
- Isoheptadecanoyllipoteichoic acid (n=24), linked, unsubstituted + 24 UDP-N-acetyl-alpha-D-glucosamine(2-) <=> 24 H+ + Isoheptadecanoyllipoteichoic acid (n=24), linked, N-acetyl-D-glucosamine + 24 UDP in the cytosol. isoheptadecanoyl-lipoteichoic acid synthesis (n=24), linked, N-acetylglucosamine substituted (EC 2.7.8.-), encoded by BD95_RS26355.
- H+ + NADPH + UDP-N-acetyl-3-O-(1-carboxyvinyl)-D-glucosamine => NADP+ + UDP-N-acetylmuramate in the cytosol. UDP-N-acetylenolpyruvoylglucosamine reductase (EC 1.1.1.158), encoded by WP_001016695.1 or BD95_RS27370.
- L-alanine + ATP + UDP-N-acetylmuramate => ADP + H+ + phosphate + UDP-N-acetylmuramoyl-L-alanine in the cytosol. UDP-N-acetylmuramoyl-L-alanine synthetase (EC 6.3.2.8), encoded by BD95_RS02365 or (WP_000044868.1 or WP_000919226.1).
- ATP + D-Glutamate + UDP-N-acetylmuramoyl-L-alanine => ADP + H+ + phosphate + UDP-N-acetylmuramoyl-L-alanyl-D-glutamate in the cytosol. UDP-N-acetylmuramoyl-L-alanyl-D-glutamate synthetase (EC 6.3.2.9), encoded by BD95_RS02350.
- ATP + L-lysine + UDP-N-acetylmuramoyl-L-alanyl-D-glutamate <=> ADP + H+ + phosphate + UDP-N-acetylmuramoyl-L-alanyl-alpha-D-glutamyl-L-lysine in the cytosol. UDP-N-acetylmuramoyl-L-alanyl-D-glutamate:L-lysine ligase, encoded by WP_000192748.1 or BD95_RS21510.
- meso-2,6-Diaminoheptanedioate + ATP + UDP-N-acetylmuramoyl-L-alanyl-D-glutamate => ADP + H+ + phosphate + UDP-N-acetylmuramoyl-L-alanyl-D-gamma-glutamyl-meso-2,6-diaminopimelate in the cytosol. UDP-N-acetylmuramoyl-L-alanyl-D-glutamyl-meso-2,6-diaminopimelate synthetase (EC 6.3.2.13), encoded by BD95_RS02335.
- D-Alanyl-D-alanine + ATP + UDP-N-acetylmuramoyl-L-alanyl-D-gamma-glutamyl-meso-2,6-diaminopimelate => ADP + H+ + phosphate + UDP-N-acetylmuramoyl-L-alanyl-D-glutamyl-meso-2,6-diaminopimeloyl-D-alanyl-D-alanine in the cytosol. UDP-N-acetylmuramoyl-L-alanyl-D-glutamyl-meso-2,6-diaminopimeloyl-D-alanyl-D-alanine synthetase (EC 6.3.2.15), no gene assigned.
- Undecaprenyl phosphate + UDP-N-acetylmuramoyl-L-alanyl-D-glutamyl-meso-2,6-diaminopimeloyl-D-alanyl-D-alanine => Undecaprenyl-diphospho-N-acetylmuramoyl-L-alanyl-D-glutamyl-meso-2,6-diaminopimeloyl-D-alanyl-D-alanine + UMP in the cytosol. phospho-N-acetylmuramoyl-pentapeptide-transferase (meso-2,6-diaminopimelate) (EC 2.7.8.13), encoded by WP_000964126.1 or BD95_RS02345.
- UDP-N-acetyl-alpha-D-glucosamine(2-) + Undecaprenyl-diphospho-N-acetylmuramoyl-L-alanyl-D-glutamyl-meso-2,6-diaminopimeloyl-D-alanyl-D-alanine => H+ + Undecaprenyl-diphospho-N-acetylmuramoyl-(N-acetylglucosamine)-L-ala-D-glu-meso-2,6-diaminopimeloyl-D-ala-D-ala + UDP in the cytosol. UDP-N-acetylglucosamine-N-acetylmuramyl-(pentapeptide)pyrophosphoryl-undecaprenol N-acetylglucosamine transferase (EC 2.4.1.227), encoded by WP_000016559.1 or BD95_RS02360.
- ATP + Ammonium + Undecaprenyl-diphospho-N-acetylmuramoyl-(N-acetylglucosamine)-L-ala-D-glu-meso-2,6-diaminopimeloyl-D-ala-D-ala => ADP + H+ + phosphate + Undecaprenyl-diphospho-N-acetylmuramoyl-(N-acetylglucosamine)-L-alanyl-D-glutaminyl-meso-2,6-diaminopimeloyl-D-alanyl-D-alanine in the cytosol. glutamine synthetase (uaagmda) (EC 6.3.1.2), encoded by BD95_RS26795.
- Peptidoglycan polymer (n-1 subunits) + H+ + Undecaprenyl-diphospho-N-acetylmuramoyl-(N-acetylglucosamine)-L-ala-D-glu-meso-2,6-diaminopimeloyl-D-ala-D-ala => Peptidoglycan polymer (n subunits) + CO2 + Undecaprenyl diphosphate in the cytosol. Peptidoglycan subunit synthesis, encoded by BD95_RS24175 or BD95_RS02660.
- H2O + Undecaprenyl diphosphate => H+ + phosphate + Undecaprenyl phosphate in the cytosol. undecaprenyl-diphosphatase (EC 3.6.1.27), encoded by WP_000892317.1 or BD95_RS22490 or WP_001305111.1.
- UDP-N-acetyl-alpha-D-glucosamine(2-) + Undecaprenyl phosphate => UMP + Undecaprenyl diphospho N-acetyl-glucosamine in the cytosol. UDP-N-acetylglucosamine:undecaprenylphosphate N-acetylglucosamine -1-phosphate transferase (EC 2.7.8.33), encoded by BD95_RS26355.
- UDP-N-acetylmuramoyl-L-alanyl-gamma-D-glutamyl-L-lysyl-D-alanyl-D-alanine + Undecaprenyl phosphate => Undecaprenyl-diphospho-N-acetylmuramoyl-L-alanyl-gamma-D-glutamyl-L-lysyl-D-alanyl-D-alanine + UMP in the cytosol. phospho-N-acetylmuramoyl-pentapeptide-transferase (gamma-glutamate) (EC 2.7.8.13), encoded by BD95_RS02345 or WP_000964126.1.
- Undecaprenyl-diphospho-N-acetylmuramoyl-L-alanyl-gamma-D-glutamyl-L-lysyl-D-alanyl-D-alanine + UDP-N-acetyl-alpha-D-glucosamine(2-) => H+ + Undecaprenyl-diphospho-N-acetylmuramoyl-(N-acetylglucosamine)-L-alanyl-gamma-D-glutamyl-L-lysyl-D-alanyl-D-alanine + UDP in the cytosol. UDP-N-acetylglucosamine-N-acetylmuramyl-(pentapeptide)pyrophosphoryl-undecaprenol N-acetylglucosamine transferase (EC 2.4.1.227), encoded by WP_000016559.1 or BD95_RS02360.
- ATP + Ammonium + Undecaprenyl-diphospho-N-acetylmuramoyl-(N-acetylglucosamine)-L-alanyl-gamma-D-glutamyl-L-lysyl-D-alanyl-D-alanine => ADP + H+ + phosphate + Undecaprenyl-diphospho-N-acetylmuramoyl-(N-acetylglucosamine)-L-alanyl-D-isoglutaminyl-L-lysyl-D-alanyl-D-alanine in the cytosol. glutamine synthetase (uaaGgla) (EC 6.3.1.2), encoded by BD95_RS26795.
- Farnesyl diphosphate + 8 Isopentenyl diphosphate => 8 Diphosphate + Undecaprenyl diphosphate in the cytosol. Undecaprenyl diphosphate synthase (EC 2.5.1.31), encoded by BD95_RS02780.
- 2-Octaprenyl-6-methoxy-1,4-benzoquinone + S-Adenosyl-L-methionine => 2-Octaprenyl-3-methyl-6-methoxy-1,4-benzoquinone + S-Adenosyl-L-homocysteine + H+ in the cytosol. URFGTT (EC 2.1.1.-), encoded by 1005550.3.4867_13.peg.

Genes: BD95_RS26355, WP_000192748.1, BD95_RS21510, WP_000964126.1, BD95_RS02345, WP_000769961.1, BD95_RS18750, BD95_RS18745, WP_000372364.1, BD95_RS09810, WP_000423729.1, BD95_RS24040, 1005550.3.4770_5_4.peg, BD95_RS26795, WP_001272796.1, BD95_RS27915, BD95_RS22500, BD95_RS09060, BD95_RS24175, BD95_RS02660, 1005550.3.4177_3.peg, BD95_RS26385, BD95_RS26390, WP_001100797.1, BD95_RS16125, BD95_RS02335, WP_000016559.1, BD95_RS02360, BD95_RS02350, BD95_RS02365, WP_000044868.1, WP_000919226.1, WP_001016695.1, BD95_RS27370, WP_000892317.1, BD95_RS22490, WP_001305111.1, BD95_RS02780, 1005550.3.4867_13.peg